Bile acid metabolism in Klebsiella pneumoniae subsp pneumoniae LZ
Subsystem of AGORA2 Klebsiella pneumoniae subsp pneumoniae LZ, a genome-scale metabolic model of Klebsiella pneumoniae subsp pneumoniae LZ, version 2.01. It holds 3 reactions and 4 genes.
Reactions are grouped by the subsystem they have in other AGORA2 strains.

1. Glycodeoxycholate hydrolysis by bile salt hydrolase (EC 3.5.1.24), periplasmatic (GDCABSHepp)
   Glycodeoxycholic Acid + Water → deoxycholic acid + Glycine + proton  (periplasm)

2. rxn03289 (HC01459OR)
   3alpha,7alpha,12alpha,24-Tetrahydroxy-5beta-cholestanoyl-CoA + Nicotinamide adenine dinucleotide ⇌ 3alpha,7alpha,12alpha-trihydroxy-24-oxo-5beta-cholestan-26-oyl-CoA(4-) + proton + Nicotinamide adenine dinucleotide - reduced  (cytoplasm)
   Genes: Y1W_RS0106320 or Y1W_RS0118270 or Y1W_RS0113360 or WP_071526697.1

3. Taurodeoxycholate hydrolysis by bile salt hydrolase (EC 3.5.1.24), periplasmatic (TDCABSHepp)
   Water + Taurodeoxycholic acid → deoxycholic acid + Taurine  (periplasm)

Genes: Y1W_RS0106320, Y1W_RS0118270, Y1W_RS0113360, WP_071526697.1